Sulfur cycle - Vagococcus carniphilus
KEGG pathway vcp01320
Organism: Vagococcus carniphilus (Prokaryotes > Bacteria > Bacilli > Vagococcus)
Derived from the reference map by orthology, which does not show that the pathway is active here.
Only part of this genome's gene assignments is listed here.
Class: Pathway map

Sulfur is one of the six most common chemical elements CHNOPS that constitute living organisms. This map shows a biogeochemical cycle of sulfur compounds and how different microorganisms are responsible for chemical transformations under different environments including atmospheric, hydrospheric and lithospheric environments. Details of chemical reactions and responsible enzymes are shown in map00920 for Sulfur metabolism. Here chemical transformations are represented by KEGG modules, including sulfur reduction from elemental sulfur to hydrogen sulfide by sulfur-reducing bacteria and archaea, sulfide oxidation from hydrogen sulfide to elemental sulfur by sulfur-oxidizing phototrophs, sulfur oxidataion from thiosulfate to sulfate by sulfur-oxidizing chemotrophs, dissimilatory sulfate reduction by sulfate-reducing bacteria and archaea, and assimilatory sulfate reduction by both prokaryotes and eukaryotes excluding animals.

Reactions:
  Hydrogen sulfide => L-Cysteine. O-Acetyl-L-serine + Hydrogen sulfide <=> L-Cysteine + Acetate (R00897, EC 2.5.1.47). Catalysed by cysteine synthase: cysK (H9L18_09685).

Modules complete in this genome:
  Cysteine biosynthesis, serine => cysteine (M00021)
